glycerol degradation I in an organism or community that the file does not name
Subsystem of GCA_001729785.1 (dienerlab/2026_strain_course), a genome-scale metabolic model of an organism or community that the file does not name. It holds 9 reactions and 5 genes.

reaction | equation | compartment | EC | gene rule | PMID
rxn00615_c0: ATP:glycerol 3-phosphotransferase | ATP + Glycerol -> H+ + ADP + Glycerol-3-phosphate | cytosol | 2.7.1.30 | CP017183_1_4208 | -
rxn05739_c0: glycerol-3-phosphate dehydrogenase (menaquinone 7) | Glycerol-3-phosphate + Menaquinone 7 -> Glycerone-phosphate + mql7 | cytosol | 1.1.5.3 | CP017183_1_2935 and CP017183_1_2936 and CP017183_1_2937 | -
rxn08556_c0: sn-glycerol 3-phosphate:ubiquinone-8 oxidoreductase | Glycerol-3-phosphate + Ubiquinone-8 -> Glycerone-phosphate + Ubiquinol-8 | cytosol | 1.1.5.3 | CP017183_1_2935 and CP017183_1_2936 and CP017183_1_2937 | -
rxn08557_c0: glycerol-3-phosphate dehydrogenase (menaquinone-8) | Glycerol-3-phosphate + Menaquinone 8 -> Glycerone-phosphate + Menaquinol 8 | cytosol | 1.1.5.3 | CP017183_1_2935 and CP017183_1_2936 and CP017183_1_2937 | -
rxn08558_c0: anaerobic glycerol-3-phosphate dehydrogenase | Glycerol-3-phosphate + 2-Demethylmenaquinone 8 -> Glycerone-phosphate + 2-Demethylmenaquinol 8 | cytosol | 1.1.5.3 | CP017183_1_2935 and CP017183_1_2936 and CP017183_1_2937 | -
rxn13709_c0: glycerol-3-phosphate dehydrogenase (methylmenaquinone 7) | Glycerol-3-phosphate + methylmenaquinone 7 -> Glycerone-phosphate + methymenaquinol 7 | cytosol | 1.1.5.3 | CP017183_1_2935 and CP017183_1_2936 and CP017183_1_2937 | -
rxn14017_c0: sn-glycerol 3-phosphate:ubiquinone oxidoreductase | Glycerol-3-phosphate + Q -> Glycerone-phosphate + QH2 | cytosol | 1.1.5.3 | CP017183_1_2935 and CP017183_1_2936 and CP017183_1_2937 | -
rxn14229_c0: sn-glycerol 3-phosphate:quinone oxidoreductase | Glycerol-3-phosphate + Chinone -> Glycerone-phosphate + Quinol | cytosol | 1.1.5.3 | CP017183_1_2935 and CP017183_1_2936 and CP017183_1_2937 | -
rxn05581_c0: glycerol transport in/out via diffusion reversible | Glycerol [cytosol] <-> Glycerol [extracellular space] | several | - | CP017183_1_4207 | -